KBase model GCF_000007725.1: Glutathione metabolism
Organism: Buchnera aphidicola str. Bp (Baizongia pistaciae)
3 reactions and 4 genes.
The model file names no subsystems; reactions are grouped by the subsystem or pathway that their identifiers have in BiGG, VMH, KEGG or MetaCyc, so a group may be only a fragment of its pathway.

1. L-cysteinylglycine dipeptidase (rxn00650_c0), EC 3.4.11.1, 3.4.11.2, 3.4.11.23
   H2O + Cys-Gly <=> Glycine + L-Cysteine  (cytosol)
   Genes: BBP_RS01065 or BBP_RS01660

2. gamma-L-Glutamyl-L-cysteine:glycine ligase (ADP-forming) (rxn00351_c0), EC 6.3.2.3
   ATP + Glycine + gamma-Glutamylcysteine => ADP + Phosphate + GSH + H+  (cytosol)
   Genes: BBP_RS02465

3. L-Glutamate:L-cysteine gamma-ligase (ADP-forming) (rxn00646_c0), EC 6.3.2.2
   ATP + L-Glutamate + L-Cysteine => ADP + Phosphate + H+ + gamma-Glutamylcysteine  (cytosol)
   Genes: BBP_RS01840